Organism: Rattus norvegicus
Category: Metabolite Pathway / Metabolic
Propagated by homology from SMP0025448

Description:
A triglyceride (TG, triacylglycerol, TAG, or triacylglyceride) is an ester derived from glycerol and three fatty acids. Triglycerides are the main constituents of body fat in humans and other animals, as well as vegetable fat. They are also present in the blood to enable the bidirectional transference of adipose fat and blood glucose from the liver, and are a major component of human skin oils. (Wikipedia) De novo biosynthesis of triglycerides is also known as the phosphatidic acid pathway, and it is mainly associated with the liver and adipose tissue. All membrane-localized enzymes are coloured dark green in the image. First, dihydroxyacetone phosphate (or glycerone phosphate) from glycolysis is used by the cytosolic enzyme glycerol-3-phosphate dehydrogenase [NAD(+)] to synthesize sn-glycerol 3-phosphate. Second, the mitochondrial outer membrane enzyme glycerol-3-phosphate acyltransferase esterifies an acyl-group to the sn-1 position of sn-glycerol 3-phosphate to form 1-acyl-sn-glycerol 3-phosphate (lysophosphatidic acid or LPA). The next three steps are localized to the endoplasmic reticulum membrane. The enzyme 1-acyl-sn-glycerol-3-phosphate acyltransferase converts LPA into phosphatidic acid (1,2-diacyl-sn-glycerol 3-phosphate) by esterifying an acyl-group to the sn-2 position of the glycerol backbone. Next, magnesium-dependent phosphatidate phosphatase catalyzes the conversion of phosphatidic acid into diacylglycerol. Last, the enzyme diacylglycerol O-acyltransferase synthesizes triacylglycerol from diacylglycerol and a fatty acyl-CoA.

Proteins:
Glycerol-3-phosphate dehydrogenase [NAD(+)], cytoplasmic (Gpd1, Q5I0F4)

Metabolites:
Clupanodonoyl-CoA; Coenzyme A; DG(22:5(4Z,7Z,10Z,13Z,16Z)/15:0/0:0); Dihydroxyacetone phosphate; Glycerol 3-phosphate; Hydrogen Ion; LysoPA(22:5(4Z,7Z,10Z,13Z,16Z)/0:0); NAD; NADH; Osbondoyl-CoA; PA(22:5(4Z,7Z,10Z,13Z,16Z)/15:0); Pentadecanoyl-CoA; Phosphate; TG(22:5(4Z,7Z,10Z,13Z,16Z)/15:0/22:5(7Z,10Z,13Z,16Z,19Z)); Water

Reactions among these elements:
1. Dihydroxyacetone phosphate + NADH => Glycerol 3-phosphate + NAD; enzyme: Glycerol-3-phosphate dehydrogenase [NAD(+)], cytoplasmic
2. Osbondoyl-CoA + Glycerol 3-phosphate => Coenzyme A + LysoPA(22:5(4Z,7Z,10Z,13Z,16Z)/0:0); enzyme: Glycerol-3-phosphate acyltransferase (Gpat2)
3. LysoPA(22:5(4Z,7Z,10Z,13Z,16Z)/0:0) + Pentadecanoyl-CoA => Coenzyme A + PA(22:5(4Z,7Z,10Z,13Z,16Z)/15:0); enzyme: 1-Acyl-sn-glycerol-3-phosphate acyltransferase
4. PA(22:5(4Z,7Z,10Z,13Z,16Z)/15:0) + Water => DG(22:5(4Z,7Z,10Z,13Z,16Z)/15:0/0:0) + Phosphate; enzyme: Phosphatidate phosphatase
5. DG(22:5(4Z,7Z,10Z,13Z,16Z)/15:0/0:0) + Clupanodonoyl-CoA => TG(22:5(4Z,7Z,10Z,13Z,16Z)/15:0/22:5(7Z,10Z,13Z,16Z,19Z)) + Coenzyme A; enzyme: Diacylglycerol O-acyltransferase

References:
PMID 15057822, PMID 22673903

Pathway: De Novo Triacylglycerol Biosynthesis TG(22:5(4Z,7Z,10Z,13Z,16Z)/15:0/22:5(7Z,10Z,13Z,16Z,19Z)) (SMP0173969)